# Viral life cycle - HIV-1 - Cutibacterium acnes C1
KEGG pathway pacc03250
Organism: Cutibacterium acnes C1 (Prokaryotes > Bacteria > Actinomycetota > Cutibacterium)
The steps and any description are KEGG's general ones. This genome's genes are matched to them by orthology.
Class: Genetic Information Processing > Information processing in viruses

[Genes]
- PAC1_03735: peptidyl-prolyl cis-trans isomerase [K03767; EC 5.2.1.8]
